Arginine and proline metabolism in Salmonella enterica subsp enterica serovar Agona str 50 E 08
Subsystem of AGORA2 Salmonella enterica subsp enterica serovar Agona str 50 E 08, a genome-scale metabolic model of Salmonella enterica subsp enterica serovar Agona str 50 E 08, version 2.01. It holds 44 reactions and 67 genes.

1. 1-Pyrroline-4-hydroxy-2-carboxylate aminohydrolase (decyclizing), EC 3.5.4.22
   1-Pyrroline-4-hydroxy-2-carboxylate + H2O + H+ <=> 2,5-Dioxopentanoate + Ammonium  (cytosol)
   Genes: SA50_RS21455

2. 5-deoxyadenosine nuclosidase
   5-Deoxyadenosine + H2O => 5-deoxyribose + Adenine  (cytosol)

3. acetylornithine transaminase, EC 2.6.1.11
   N(2)-acetyl-L-ornithine + 2-Oxoglutarate <=> 2-acetamido-5-oxopentanoate + L-glutamate  (cytosol)
   Genes: 1265662.3.2739_7.peg

4. glutamate 5-kinase, EC 2.7.2.11
   ATP + L-glutamate => ADP + L-Glutamate 5-phosphate  (cytosol)
   Genes: 1265662.3.2720.peg

5. Glutamate-5-semialdehyde dehydrogenase, reversible, EC 1.2.1.41
   L-Glutamate 5-phosphate + H+ + NADPH <=> L-Glutamate 5-semialdehyde + NADP+ + phosphate  (cytosol)
   Genes: SA50_RS19575

6. ornithine transacetylase, EC 2.3.1.35
   N(2)-acetyl-L-ornithine + L-glutamate <=> N-acetyl-L-glutamate(2-) + Ornithine  (cytosol)
   Genes: 1265662.3.2740.peg

7. acetylglutamate kinase, EC 2.7.2.8
   N-acetyl-L-glutamate(2-) + ATP => N-acetyl-L-gamma-glutamyl phosphate(3-) + ADP  (cytosol)
   Genes: (WP_001068660.1 or SA50_RS19620) or (WP_001068660.1 or SA50_RS19620)

8. L-Arginine:glycine amidinotransferase
   4-Aminobutanoate + L-arginine <=> 4-Guanidinobutanoate + Ornithine  (cytosol)
   Genes: SA50_RS26395 or WP_000130175.1 or SA50_RS13080 or SA50_RS19650

9. 4-Guanidinobutanoate amidinohydrolase
   4-Guanidinobutanoate + H2O <=> 4-Aminobutanoate + Urea  (cytosol)
   Genes: SA50_RS09085 or WP_006549918.1

10. Adenosylmethionine Decarboxylase, EC 4.1.1.50
   S-Adenosyl-L-methionine + H+ => S-Adenosylmethioninamine + CO2  (cytosol)
   Genes: SA50_RS23945

11. allophanate hydrolase, EC 3.5.1.54
   Allophanate + H2O + 3 H+ => 2 CO2 + 2 Ammonium  (cytosol)
   Genes: SA50_RS17005 and SA50_RS17010

12. amidase, EC 3.5.1.4
   4-Guanidinobutanamide + H2O => 4-Guanidinobutanoate + Ammonium  (cytosol)
   Genes: SA50_RS19505

13. amidase, EC 3.5.1.4
   H2O + 2-Phenylacetamide => Ammonium + phenylacetate  (cytosol)
   Genes: SA50_RS19505

14. amidase, EC 3.5.1.4
   Acetamide + H2O => Acetate + Ammonium  (cytosol)
   Genes: SA50_RS19505

15. amidase, EC 3.5.1.4
   Acrylamide + H2O => acrylate + Ammonium  (cytosol)
   Genes: SA50_RS19505

16. Arginine deiminase, EC 3.5.3.6
   L-arginine + H2O => L-citrulline + Ammonium  (cytosol)
   Genes: (SA50_RS15650 or WP_000410847.1) or (WP_000410847.1 or SA50_RS15650)

17. arginine decarboxylase, EC 4.1.1.19
   L-arginine + H+ => agmatinium(2+) + CO2  (cytosol)
   Genes: SA50_RS09880 or SA50_RS24950 or (WP_000978690.1 or WP_001278580.1)

18. agmatinase, EC 3.5.3.11
   agmatinium(2+) + H2O => Putrescine + Urea  (cytosol)
   Genes: SA50_RS24905 or WP_000105550.1

19. Spermidine:putrescine 4-aminobutyltransferase
   Putrescine + Spermidine <=> trimethylenediaminium + Homospermidine  (cytosol)
   Genes: SA50_RS19700 or WP_000197213.1

20. Putrescine:putrescine 4-aminobutyltransferase (ammonia-forming)
   2 Putrescine <=> Homospermidine + Ammonium  (cytosol)
   Genes: SA50_RS19700 or WP_000197213.1

21. Putrescine Transaminase, EC 2.6.1.29
   2-Oxoglutarate + Putrescine => 4-Aminobutanal + L-glutamate  (cytosol)
   Genes: SA50_RS25235 or WP_000581214.1

22. Arginine racemase
   L-arginine <=> D-arginine  (cytosol)
   Genes: SA50_RS22835 or SA50_RS15895

23. Arginine succinyltransferase, EC 2.3.1.109
   L-arginine + Succinyl-CoA => CoA + H+ + N2-Succinyl-L-arginine  (cytosol)
   Genes: WP_001263885.1 or SA50_RS12000

24. Succinylarginine dihydrolase, EC 2.6.1.69
   2 H2O + 2 H+ + N2-Succinyl-L-arginine => CO2 + 2 Ammonium + N2-Succinyl-L-ornithine  (cytosol)
   Genes: (SA50_RS12010 or WP_000123949.1) or (SA50_RS15650 or WP_000410847.1)

25. Succinylornithine transaminase, EC 2.6.1.81
   2-Oxoglutarate + N2-Succinyl-L-ornithine => L-glutamate + N2-Succinyl-L-glutamate 5-semialdehyde  (cytosol)
   Genes: SA50_RS11995

26. Succinylglutamic semialdehyde dehydrogenase, EC 1.2.1.71
   H2O + NAD+ + N2-Succinyl-L-glutamate 5-semialdehyde => 2 H+ + NADH + N2-Succinyl-L-glutamate  (cytosol)
   Genes: SA50_RS12005

27. Succinylglutamate desuccinylase, EC 3.5.1.96
   H2O + N2-Succinyl-L-glutamate => L-glutamate + Succinate  (cytosol)
   Genes: (WP_000368450.1 or SA50_RS12015) or (SA50_RS12015 or WP_000368450.1)

28. Carbamate kinase, EC 2.7.2.2
   ATP + CO2 + Ammonium <=> ADP + Carbamoyl phosphate + 2 H+  (cytosol)
   Genes: WP_000855343.1 or SA50_RS20890 or SA50_RS15645 or WP_000428749.1

29. N-acetylornithine carbamoyltransferase, EC 2.1.3.9
   N(2)-acetyl-L-ornithine + Carbamoyl phosphate => N-Acetyl-L-citrulline + phosphate  (cytosol)
   Genes: WP_000087326.1 or SA50_RS24895 or WP_000098645.1 or SA50_RS13085 or WP_000593034.1

30. Creatinine iminohydrolase
   creatinine + H2O + H+ <=> N-Methylhydantoin + Ammonium  (cytosol)
   Genes: WP_001176284.1 or SA50_RS10115

31. L-Erythro-4-Hydroxyglutamate:2-Oxoglutarate Aminotransferase, EC 2.6.1.1
   2-Oxoglutarate + erythro-4-hydroxy-L-glutamate(1-) => 4-hydroxy-2-oxoglutarate(2-) + L-glutamate  (cytosol)
   Genes: SA50_RS22385 or WP_000462653.1

32. 2-dehydro-3-deoxy-phosphogluconate aldolase, EC 4.1.2.14
   4-hydroxy-2-oxoglutarate(2-) <=> glyoxylate + Pyruvate  (cytosol)
   Genes: (SA50_RS13545 and (SA50_RS25375 or SA50_RS15550 or SA50_RS13545)) or (SA50_RS15550 or SA50_RS25375 or SA50_RS13545)

33. gamma-glutamyl-gamma aminobutyric acid dehydrogenase, EC 1.2.1.-
   gamma-glutamyl-gamma-butyraldehyde + H2O + NADP+ <=> gamma-glutamyl-gamma aminobutyric acid + 2 H+ + NADPH  (cytosol)
   Genes: WP_001289141.1 or WP_000799940.1 or SA50_RS07550

34. Gamma-glutamyl-gamma aminobutyric acid dehydrogenase, NAD, EC 1.2.1.-
   gamma-glutamyl-gamma-butyraldehyde + H2O + NAD+ <=> gamma-glutamyl-gamma aminobutyric acid + 2 H+ + NADH  (cytosol)
   Genes: WP_001289141.1 or WP_000799940.1 or SA50_RS07550

35. S-Adenosyl-L-methionine:[myelin-basic-protein]-arginine N-omega methyltransferase
   S-Adenosyl-L-methionine + [Myeline basic protein] L-arginine <=> S-Adenosyl-L-homocysteine + H+ + [Myeline basic protein] N(omega)-methyl-L-arginine  (cytosol)
   Genes: WP_000095952.1

36. methylthioadenosine nucleosidase, EC 3.2.2.16
   5-Methylthioadenosine + H2O => 5-Methylthio-D-ribose + Adenine  (cytosol)
   Genes: SA50_RS13310 and SA50_RS13310

37. L-ProlineNADP+ 5-oxidoreductase, EC 1.5.1.2
   NADP+ + L-proline <=> 1-Pyrroline-5-carboxylate + 2 H+ + NADPH  (cytosol)
   Genes: SA50_RS21595 or WP_000412193.1

38. L-ProlineNAD+ 5-Oxidoreductase, EC 1.5.1.2, 1.5.99.8
   NAD+ + L-proline => 1-Pyrroline-5-carboxylate + 2 H+ + NADH  (cytosol)
   Genes: SA50_RS21595 or WP_000412193.1

39. Proline Dehydrogenase, EC 1.5.-.-, 1.5.99.8
   FAD + L-proline => 1-Pyrroline-5-carboxylate + FADH2 + H+  (cytosol)
   Genes: SA50_RS22715

40. Proline dehydrogenase (trans-4-Hydroxy-L-proline), EC 1.5.99.8
   trans-4-hydroxy-L-proline + FAD <=> L-1-Pyrroline-3-hydroxy-5-carboxylate + FADH2 + H+  (cytosol)
   Genes: SA50_RS22715

41. Glutathionylspermidine amidase, EC 3.5.1.78
   Glutathionylspermidine + H2O => Reduced glutathione + Spermidine  (cytosol)
   Genes: SA50_RS24115

42. Glutathionylspermidine synthetase, EC 6.3.1.8
   ATP + Reduced glutathione + Spermidine => ADP + Glutathionylspermidine + H+ + phosphate  (cytosol)
   Genes: WP_000442833.1 or SA50_RS24115

43. Spermidine acetyltransferase, EC 2.3.1.57
   Acetyl-CoA + Spermidine => N(1)-acetylspermidinium(2+) + CoA + H+  (cytosol)
   Genes: WP_000199997.1 or SA50_RS11150

44. Spermidine acetyltransferase (N8), EC 2.3.1.57, 2.6.1.29
   Acetyl-CoA + Spermidine => CoA + H+ + N(8)-acetylspermidinium(2+)  (cytosol)
   Genes: SA50_RS11150 or WP_000199997.1

Genes: SA50_RS21455, SA50_RS09085, WP_006549918.1, WP_001068660.1, SA50_RS19620, WP_000087326.1, SA50_RS24895, WP_000098645.1, SA50_RS13085, WP_000593034.1, 1265662.3.2739_7.peg, SA50_RS23945, SA50_RS24905, WP_000105550.1, SA50_RS17005, SA50_RS17010, SA50_RS19505, SA50_RS26395, WP_000130175.1, SA50_RS13080, SA50_RS19650, SA50_RS15650, WP_000410847.1, SA50_RS09880, SA50_RS24950, WP_000978690.1, WP_001278580.1, SA50_RS22835, SA50_RS15895, WP_001263885.1, SA50_RS12000, WP_000855343.1, SA50_RS20890, SA50_RS15645, WP_000428749.1, WP_001176284.1, SA50_RS10115, SA50_RS13545, SA50_RS25375, SA50_RS15550, SA50_RS22385, WP_000462653.1, SA50_RS19575, WP_001289141.1, WP_000799940.1, SA50_RS07550, 1265662.3.2720.peg, SA50_RS24115, WP_000442833.1, WP_000095952.1, SA50_RS13310, 1265662.3.2740.peg, SA50_RS21595, WP_000412193.1, SA50_RS22715, SA50_RS19700, WP_000197213.1, SA50_RS25235, WP_000581214.1, SA50_RS12010, WP_000123949.1, WP_000368450.1, SA50_RS12015, SA50_RS12005, SA50_RS11995, WP_000199997.1, SA50_RS11150